A KEGG organism pathway
Organism: Escherichia coli O157:H7 EDL933 (EHEC) (Prokaryotes > Bacteria > Enterobacteria > Escherichia)
Genes are placed on KEGG's reference pathway by orthology. The organism may not use every step.

[Reaction sequence 1]
1. L-Aspartate => 4-Phospho-L-aspartate. ATP + L-Aspartate <=> ADP + 4-Phospho-L-aspartate (R00480, EC 2.7.2.4). Catalysed by aspartate kinase: lysC (Z5622); bifunctional aspartokinase / homoserine dehydrogenase 1: thrA (Z0002); bifunctional aspartokinase / homoserine dehydrogenase 2: metL (Z5495).
2. 4-Phospho-L-aspartate => L-Aspartate 4-semialdehyde. L-Aspartate 4-semialdehyde + Orthophosphate + NADP+ <=> 4-Phospho-L-aspartate + NADPH + H+ (R02291, EC 1.2.1.11). Catalysed by aspartate-semialdehyde dehydrogenase: asd (Z4797).
3. L-Aspartate 4-semialdehyde => (2S,4S)-4-Hydroxy-2,3,4,5-tetrahydrodipicolinate. L-Aspartate 4-semialdehyde + Pyruvate <=> (2S,4S)-4-Hydroxy-2,3,4,5-tetrahydrodipicolinate + H2O (R10147, EC 4.3.3.7). Catalysed by 4-hydroxy-tetrahydrodipicolinate synthase: dapA (Z3737).
4. (2S,4S)-4-Hydroxy-2,3,4,5-tetrahydrodipicolinate => 2,3,4,5-Tetrahydrodipicolinate. 2,3,4,5-Tetrahydrodipicolinate + NAD+ + H2O <=> (2S,4S)-4-Hydroxy-2,3,4,5-tetrahydrodipicolinate + NADH + H+ (R04198, EC 1.17.1.8). Catalysed by 4-hydroxy-tetrahydrodipicolinate reductase: dapB (Z0036). Alternatively: 2,3,4,5-Tetrahydrodipicolinate + NADP+ + H2O <=> (2S,4S)-4-Hydroxy-2,3,4,5-tetrahydrodipicolinate + NADPH + H+ (R04199, EC 1.17.1.8). Catalysed by 4-hydroxy-tetrahydrodipicolinate reductase: dapB.
5. 2,3,4,5-Tetrahydrodipicolinate => N-Succinyl-2-L-amino-6-oxoheptanedioate. Succinyl-CoA + 2,3,4,5-Tetrahydrodipicolinate + H2O <=> CoA + N-Succinyl-2-L-amino-6-oxoheptanedioate (R04365, EC 2.3.1.117). Catalysed by 2,3,4,5-tetrahydropyridine-2,6-dicarboxylate N-succinyltransferase: dapD (Z0176).
6. N-Succinyl-2-L-amino-6-oxoheptanedioate <=> N-Succinyl-LL-2,6-diaminoheptanedioate. N-Succinyl-LL-2,6-diaminoheptanedioate + 2-Oxoglutarate <=> N-Succinyl-2-L-amino-6-oxoheptanedioate + L-Glutamate (R04475, EC 2.6.1.17). Catalysed by acetylornithine/N-succinyldiaminopimelate aminotransferase: argD (Z4720).
7. N-Succinyl-LL-2,6-diaminoheptanedioate => LL-2,6-Diaminoheptanedioate. N-Succinyl-LL-2,6-diaminoheptanedioate + H2O <=> Succinate + LL-2,6-Diaminoheptanedioate (R02734, EC 3.5.1.18). Catalysed by succinyl-diaminopimelate desuccinylase: dapE (Z3730).
8. LL-2,6-Diaminoheptanedioate <=> meso-2,6-Diaminoheptanedioate (R02735, EC 5.1.1.7). Catalysed by diaminopimelate epimerase: dapF (Z5326).
9. meso-2,6-Diaminoheptanedioate => L-Lysine. meso-2,6-Diaminoheptanedioate <=> L-Lysine + CO2 (R00451, EC 4.1.1.20). Catalysed by diaminopimelate decarboxylase: lysA (Z4156).

[Further reactions]
meso-2,6-Diaminoheptanedioate => UDP-N-acetylmuramoyl-L-alanyl-gamma-D-glutamyl-meso-2,6-diaminopimelate. ATP + UDP-N-acetylmuramoyl-L-alanyl-D-glutamate + meso-2,6-Diaminoheptanedioate <=> ADP + Orthophosphate + UDP-N-acetylmuramoyl-L-alanyl-gamma-D-glutamyl-meso-2,6-diaminopimelate (R02788, EC 6.3.2.13). Catalysed by UDP-N-acetylmuramoyl-L-alanyl-D-glutamate--2,6-diaminopimelate ligase: murE (Z0095).
UDP-N-acetylmuramoyl-L-alanyl-gamma-D-glutamyl-meso-2,6-diaminopimelate => UDP-N-acetylmuramoyl-L-alanyl-D-glutamyl-6-carboxy-L-lysyl-D-alanyl-D-alanine. ATP + UDP-N-acetylmuramoyl-L-alanyl-gamma-D-glutamyl-meso-2,6-diaminopimelate + D-Alanyl-D-alanine <=> ADP + Orthophosphate + UDP-N-acetylmuramoyl-L-alanyl-D-glutamyl-6-carboxy-L-lysyl-D-alanyl-D-alanine (R04617, EC 6.3.2.10). Catalysed by UDP-N-acetylmuramoyl-tripeptide--D-alanyl-D-alanine ligase: murF (Z0096).
L-Homoserine <=> L-Aspartate 4-semialdehyde. L-Homoserine + NAD+ <=> L-Aspartate 4-semialdehyde + NADH + H+ (R01773, EC 1.1.1.3). Catalysed by bifunctional aspartokinase / homoserine dehydrogenase 1: thrA; bifunctional aspartokinase / homoserine dehydrogenase 2: metL.
L-Homoserine <=> L-Aspartate 4-semialdehyde. L-Homoserine + NADP+ <=> L-Aspartate 4-semialdehyde + NADPH + H+ (R01775, EC 1.1.1.3). Catalysed by bifunctional aspartokinase / homoserine dehydrogenase 1: thrA; bifunctional aspartokinase / homoserine dehydrogenase 2: metL.

This pathway is Lysine biosynthesis - Escherichia coli O157:H7 EDL933 (EHEC).
KEGG pathway ece00300
Class: Metabolism > Amino acid metabolism

[Modules complete in this genome]
Lysine biosynthesis, succinyl-DAP pathway, aspartate => lysine (M00016)
